# Nucleotide excision repair - Staphylococcus aureus subsp. aureus JKD6159 (CA-MRSA)
KEGG pathway suj03420
Organism: Staphylococcus aureus subsp. aureus JKD6159 (CA-MRSA) (Prokaryotes > Bacteria > Bacilli > Staphylococcus)
Genes are placed on KEGG's reference pathway by orthology. The organism may not use every step.
Class: Genetic Information Processing > Replication and repair

[Genes]
  mfd (SAA6159_00454): transcription-repair coupling factor [K03723; EC 5.6.2.4]
  uvrA (SAA6159_00714): excinuclease ABC subunit UvrA [K03701]
  uvrB (SAA6159_00713): excinuclease ABC subunit UvrB [K03702]
  uvrC (SAA6159_01000): excinuclease ABC subunit UvrC [K03703]
  pcrA (SAA6159_01836): DNA helicase PcrA [K03657; EC 5.6.2.4]
  polA (SAA6159_01614): DNA polymerase I [K02335; EC 2.7.7.7]
  ligA (SAA6159_01835): NAD-dependent DNA ligase LigA [K01972; EC 6.5.1.2]
